Starch and sucrose metabolism in Bifidobacterium breve DSM 20213 = JCM 1192
Subsystem of . (ModelSEED/MicrobiomeNotebooks), a genome-scale metabolic model of Bifidobacterium breve DSM 20213 = JCM 1192. It holds 8 reactions and 12 genes.
The model file names no subsystems; reactions are grouped by the subsystem or pathway that their identifiers have in BiGG, VMH, KEGG or MetaCyc, so a group may be only a fragment of its pathway.

1. maltose glucohydrolase (rxn00022_c0), EC 3.2.1.20
   H2O + Maltose => 2 D-Glucose  (cytosol)
   Genes: AMDJJA_00490

2. Amylomaltase (maltotetraose) (rxn08127_c0), EC 2.4.1.25, 2.4.1.8, 3.2.1.20
   Maltose + Maltotetraose <=> D-Glucose + Maltopentaose  (cytosol)
   Genes: AMDJJA_00515 or AMDJJA_08550

3. Amylomaltase (maltopentaose) (rxn08128_c0), EC 2.4.1.25, 2.4.1.8, 3.2.1.20
   Maltose + Maltopentaose <=> D-Glucose + Maltohexaose  (cytosol)
   Genes: AMDJJA_00515 or AMDJJA_08550

4. Amylomaltase (maltotriose) (rxn08126_c0), EC 2.4.1.25, 2.4.1.8, 3.2.1.20
   Maltose + Amylotriose <=> D-Glucose + Maltotetraose  (cytosol)
   Genes: AMDJJA_00515 or AMDJJA_08550

5. Maltose alpha-D-glucosylmutase (rxn01134_c0), EC 5.4.99.16
   Maltose <=> TRHL  (cytosol)
   Genes: AMDJJA_00520

6. cellobiose glucohydrolase (rxn00222_c0), EC 3.2.1.21, 3.2.1.74
   H2O + CELB => 2 D-Glucose  (cytosol)
   Genes: AMDJJA_07605 or AMDJJA_07635 or AMDJJA_08575 or AMDJJA_09875 or AMDJJA_09895 or AMDJJA_07635

7. sucrose:phosphate alpha-D-glucosyltransferase (rxn00577_c0), EC 2.4.1.7
   Phosphate + Sucrose <=> D-Fructose + Glucose-1-phosphate  (cytosol)
   Genes: AMDJJA_00460 or AMDJJA_01540

8. ATP:alpha-D-glucose-1-phosphate adenylyltransferase (rxn00695_c0), EC 2.7.7.27
   ATP + Glucose-1-phosphate => PPi + ADPglucose  (cytosol)
   Genes: AMDJJA_04450